Tropane, piperidine and pyridine alkaloid biosynthesis in Campylobacter curvus (strain 525.92)
Subsystem of Path2Models BMID000000141937, a genome-scale metabolic model of Campylobacter curvus (strain 525.92). It holds 4 reactions and 3 genes.
The model assigns no subsystems; reactions are grouped by the KEGG pathway of their KEGG reaction, so a group may be only a fragment of its pathway. Arrows are two-way because the pipeline did not curate directions.

1. L-Phenylalanine:2-oxoglutarate aminotransferase (MNXR32168_i), EC 2.6.1.1, 2.6.1.24, 2.6.1.42, 2.6.1.5, 2.6.1.57, 2.6.1.58, 2.6.1.60, 2.6.1.7, 2.6.1.9
   2-oxoglutarate + L-phenylalanine ⇌ keto-phenylpyruvate + L-glutamate  (intracellular)
   Genes: CCV52592_1667 or MetaCyc_GJ9P_230_MONOMER or MetaCyc_GJ9P_857_MONOMER
   KEGG R00694

2. L-phenylalanine:pyruvate aminotransferase (MNXR8072_i), EC 2.6.1.58
   pyruvate + L-phenylalanine ⇌ keto-phenylpyruvate + L-alanine zwitterion  (intracellular)
   Genes: CCV52592_1667
   KEGG R00692

3. L-Lysine:NAD+ 6-oxidoreductase (deaminating) (MNXR7284_i), EC 1.4.1.18
   H2O + L-lysinium(1+) + NAD(+) ⇌ H(+) + NADH(2-) + NH4(+) + allysine zwitterion  (intracellular)
   KEGG R00446

4. (S)-2-Amino-6-oxohexanoate hydro-lyase (spontaneous) (MNXR317_i), EC 1.4.1.18
   H(+) + H2O + L-1-piperideine-6-carboxylate ⇌ allysine zwitterion  (intracellular)
   KEGG R02317